Vitamin B12 metabolism in Salmonella enterica subsp enterica serovar Poona str 2010K 2244
Subsystem of AGORA2 Salmonella enterica subsp enterica serovar Poona str 2010K 2244, a genome-scale metabolic model of Salmonella enterica subsp enterica serovar Poona str 2010K 2244, version 2.01. It holds 36 reactions and 30 genes.

1. Cobinamide adenyltransferase, EC 2.5.1.17
   ATP + Cobinamide + H+ <=> Adenosyl cobinamide + triphosphate(5-)  (cytosol)
   Genes: L095_RS0114190

2. Adenosyl cobinamide kinase, EC 2.7.1.156
   Adenosyl cobinamide + ATP => Adenosyl cobinamide phosphate + ADP + H+  (cytosol)
   Genes: L095_RS0117795 or (WP_000951825.1 or L095_RS0121895)

3. Adenosyl cobinamide phosphate guanyltransferase, EC 2.7.1.156
   Adenosyl cobinamide phosphate + GTP + H+ => Adenosine-GDP-cobinamide + Diphosphate  (cytosol)
   Genes: 1328331.3.3553_35.peg

4. Adenosylcobalamin 5-phosphate synthase, EC 3.1.3.73
   Adenosine-GDP-cobinamide + N1-(alpha-D-ribosyl)-5,6-dimethylbenzimidazole => Adenosylcobalamin + GMP + H+  (cytosol)
   Genes: 1328331.3.3552_37.peg

5. Adenosyl cobinamide kinase (GTP), EC 2.7.1.156
   Adenosyl cobinamide + GTP => Adenosyl cobinamide phosphate + GDP + H+  (cytosol)
   Genes: L095_RS0117795 or (L095_RS0121895 or WP_000951825.1)

6. NADH cobIIalamin oxidoreductase, EC 1.16.1.4
   2 Cob(I)alamin + H+ + NAD+ <=> 2 Cob(II)alamin + NADH  (cytosol)
   Genes: L095_RS0117970

7. precorrin-3B C17-methyltransferase, EC 2.1.1.131
   S-Adenosyl-L-methionine + cobalt-precorrin 3 => S-Adenosyl-L-homocysteine + cobalt-precorrin 4  (cytosol)
   Genes: 1328331.3.3562_9.peg or 1328331.3.3563_9.peg

8. S adenosyl L methionine precorrin 1 C methyltransferase
   S-Adenosyl-L-methionine + Precorrin 1 <=> S-Adenosyl-L-homocysteine + dihydrosirohydrochlorin  (cytosol)
   Genes: L095_RS0116970

9. S adenosyl L methionine uroporphyrinogen III C methyltransferase
   S-Adenosyl-L-methionine + Uroporphyrinogen III <=> S-Adenosyl-L-homocysteine + H+ + Precorrin 1  (cytosol)
   Genes: L095_RS0116970

10. precorrin-2 C20-methyltransferase, EC 2.1.1.130
   S-Adenosyl-L-methionine + dihydrosirohydrochlorin => S-Adenosyl-L-homocysteine + H+ + Precorrin 3 A  (cytosol)
   Genes: 1328331.3.3559.peg

11. sirohydrochlorin dehydrogenase (NAD), EC 1.3.1.76, 2.1.1.107
   dihydrosirohydrochlorin + NAD+ => H+ + NADH + sirohydrochlorin  (cytosol)
   Genes: 1328331.3.3393_1_2.peg or 1328331.3.3393_1_2.peg

12. sirohydrochlorin cobaltochelatase, irreversible, EC 4.99.1.3
   Co2+ + sirohydrochlorin => cobalt-precorrin 2 + H+  (cytosol)
   Genes: 1328331.3.3560_3.peg

13. sirohydrochlorin ferrochelatase, EC 2.1.1.107, 1.3.1.76, 4.99.1.4
   Fe2+ + sirohydrochlorin => 3 H+ + Siroheme  (cytosol)
   Genes: L095_RS0117830 or L095_RS0116970

14. precorrin-4 C11-methyltransferase, EC 2.1.1.133
   S-Adenosyl-L-methionine + cobalt-precorrin 4 => S-Adenosyl-L-homocysteine + cobalt-precorrin 5 + H+  (cytosol)

15. precorrin-5 C1-methyltransferase, EC 2.1.1.-
   S-Adenosyl-L-methionine + cobalt-precorrin 5 + H2O => Acetaldehyde + S-Adenosyl-L-homocysteine + cobalt-precorrin 6 + H+  (cytosol)

16. precorrin-6A reductase, EC 1.3.1.54
   cobalt-precorrin 6 + H+ + NADPH => cobalt-dihydro-precorrin 6 + NADP+  (cytosol)
   Genes: 1328331.3.3561_15.peg

17. precorrin-6Y C5,15-methyltransferase (decarboxylating), EC 2.1.1.132
   2 S-Adenosyl-L-methionine + cobalt-dihydro-precorrin 6 => 2 S-Adenosyl-L-homocysteine + CO2 + cobalt-precorrin 8 + H+  (cytosol)
   Genes: 1328331.3.3566_21.peg

18. precorrin-8X methylmutase, EC 5.4.1.2
   cobalt-precorrin 8 <=> Cobyrinate  (cytosol)
   Genes: 1328331.3.3568_24.peg

19. Cob(II)yrinate a,c-diamide synthase (glutamine-hydrolysing), EC 6.3.1.-
   2 ATP + Cobyrinate + 2 L-glutamine + H2O => 2 ADP + Cob(II)yrinate a,c diamide + 2 L-glutamate + H+ + Diphosphate  (cytosol)
   Genes: 1328331.3.3570_27.peg

20. cob(II)yrinic acid a,c-diamide reductase, EC 1.16.8.1
   2 Cob(II)yrinate a,c diamide + NADH => 2 Cob(I)yrinate a,c diamide + H+ + NAD+  (cytosol)

21. cob(I)yrinic acid a,c-diamide adenosyltransferase, EC 2.5.1.17
   ATP + Cob(I)yrinate a,c diamide + H+ => Adenosyl cobyrinate diamide + triphosphate(5-)  (cytosol)
   Genes: 1328331.3.2831_29.peg or 1328331.3.3585_31.peg

22. adenosylcobyric acid synthase (glutamine-hydrolysing), EC 6.3.5.10
   Adenosyl cobyrinate diamide + 4 ATP + 4 L-glutamine + 4 H2O => adenosyl-cobyric acid + 4 ADP + 4 L-glutamate + 4 H+ + 4 phosphate  (cytosol)
   Genes: 1328331.3.3554.peg

23. adenosylcobinamide-phosphate synthase, EC 6.3.1.10
   adenosyl-cobyric acid + 1-Aminopropan-2-ol + ATP => Adenosyl cobinamide + ADP + H+ + phosphate  (cytosol)
   Genes: 1328331.3.3890.peg

24. adenosylcobinamide-phosphate synthase, EC 6.3.1.10
   adenosyl-cobyric acid + D-1-Aminopropan-2-ol O-phosphate + ATP => Adenosyl cobinamide phosphate + ADP + H+ + phosphate  (cytosol)
   Genes: 1328331.3.3569_33.peg

25. Precorrin-5 C1-methyltransferase, step 2
   S-Adenosyl-L-methionine + Cobalt-precorrin-5b => S-Adenosyl-L-homocysteine + cobalt-precorrin 6  (cytosol)
   Genes: 1328331.3.3567_13.peg

26. Oxygen Independent coproporphyrinogen-III oxidase, EC 1.3.99.22
   2 S-Adenosyl-L-methionine + Coproporphyrinogen III => 2 CO2 + 2 5-Deoxyadenosine + 2 L-methionine + Protoporphyrinogen IX  (cytosol)
   Genes: L095_RS0102075

27. protoporphyrinogen oxidase (anaerobic), EC 1.3.3.4
   3 Fumarate + Protoporphyrinogen IX => Protoporphyrin + 3 Succinate  (cytosol)
   Genes: L095_RS0107435

28. L threonine kinase, EC 2.7.1.177
   ATP + L-threonine => ADP + H+ + L-Threonine O-3-phosphate  (cytosol)

29. threonine-phosphate decarboxylase, EC 4.1.1.81
   H+ + L-Threonine O-3-phosphate => D-1-Aminopropan-2-ol O-phosphate + CO2  (cytosol)
   Genes: 1328331.3.4128.peg

30. precorrin-3B C17-methyltransferase, EC 2.1.1.131
   S-Adenosyl-L-methionine + Precorrin 3B => S-Adenosyl-L-homocysteine + 3 H+ + Precorrin 4  (cytosol)
   Genes: 1328331.3.3562_9.peg or 1328331.3.3563_9.peg

31. precorrin-4 C11-methyltransferase, EC 2.1.1.133
   S-Adenosyl-L-methionine + Precorrin 4 => S-Adenosyl-L-homocysteine + H+ + Precorrin 5  (cytosol)
   Genes: 1328331.3.3564.peg

32. precorrin-6A reductase, EC 1.3.1.54
   H+ + NADPH + Precorrin 6A => NADP+ + Precorrin 6B  (cytosol)
   Genes: 1328331.3.3561_15.peg

33. precorrin-6Y C5,15-methyltransferase (decarboxylating), EC 2.1.1.132
   2 S-Adenosyl-L-methionine + Precorrin 6B => 2 S-Adenosyl-L-homocysteine + CO2 + 2 H+ + Precorrin 8  (cytosol)
   Genes: 1328331.3.3565_17.peg

34. precorrin-8X methylmutase, EC 5.4.1.2
   H+ + Precorrin 8 => Hydrogenobyrinate  (cytosol)
   Genes: 1328331.3.3568_24.peg

35. Hydrogenobyrinate  <=> Hydrogenobyrinate a,c diamide, EC 6.3.5.9, 6.3.5.11
   2 ATP + 2 L-glutamine + H2O + Hydrogenobyrinate => 2 ADP + 2 L-glutamate + H+ + Hydrogenobyrinate a,c diamide + Diphosphate  (cytosol)
   Genes: 1328331.3.3570_27.peg

36. alpha-ribazole 5-phosphate phosphatase, EC 3.1.3.-
   N1-(5-Phospho-alpha-D-ribosyl)-5,6-dimethylbenzimidazole + H2O => phosphate + N1-(alpha-D-ribosyl)-5,6-dimethylbenzimidazole  (cytosol)
   Genes: L095_RS0120740

Genes: 1328331.3.3553_35.peg, 1328331.3.3890.peg, 1328331.3.3569_33.peg, 1328331.3.3554.peg, L095_RS0117795, WP_000951825.1, L095_RS0121895, 1328331.3.3552_37.peg, L095_RS0114190, L095_RS0117970, 1328331.3.3562_9.peg, 1328331.3.3563_9.peg, 1328331.3.3567_13.peg, 1328331.3.3566_21.peg, 1328331.3.3561_15.peg, 1328331.3.3568_24.peg, L095_RS0102075, 1328331.3.2831_29.peg, 1328331.3.3585_31.peg, 1328331.3.3570_27.peg, L095_RS0116970, 1328331.3.3564.peg, 1328331.3.3559.peg, 1328331.3.3565_17.peg, L095_RS0107435, L095_RS0120740, 1328331.3.3560_3.peg, 1328331.3.3393_1_2.peg, L095_RS0117830, 1328331.3.4128.peg